Sterol Biosynthesis in an organism or community that the file does not name
Subsystem of SRR9219860.asm1 (Gibbons-Lab/2021_microbiome_course_data), a genome-scale metabolic model of an organism or community that the file does not name. It holds 4 reactions and 1 gene.
The model file names no subsystems; reactions are grouped by the subsystem or pathway that their identifiers have in BiGG, VMH, KEGG or MetaCyc, so a group may be only a fragment of its pathway.

- CoA + R Mevalonate + 2 NADP+ <-> 2 H+ + Hydroxymethylglutaryl CoA + 2 NADPH in the cytosol. Hydroxymethylglutaryl CoA reductase (EC 1.1.1.34), no gene assigned.
- ATP + R Mevalonate -> R 5 Phosphomevalonate + ADP + H+ in the cytosol. Mevalonate kinase  atp (EC 2.7.1.36), encoded by k141_1592_157.
- R 5 Phosphomevalonate + ATP -> R 5 Diphosphomevalonate + ADP in the cytosol. Phosphomevalonate kinase (EC 2.7.4.2), no gene assigned.
- R 5 Diphosphomevalonate + ATP -> ADP + CO2 + Isopentenyl diphosphate + Phosphate in the cytosol. Diphosphomevalonate decarboxylase (EC 4.1.1.33), no gene assigned.